# Metabolic pathways - Seriola lalandi dorsalis (Yellowtail amberjack) (part 7 of 13)
KEGG pathway slal01100
Organism: Seriola lalandi dorsalis (Yellowtail amberjack) (Eukaryotes > Animals > Fishes > other Teleostei)
Genes are placed on KEGG's reference pathway by orthology. The organism may not use every step.

Further reactions
Glycerone <=> Glycerone phosphate. ATP + Glycerone <=> ADP + Glycerone phosphate (R01011, EC 2.7.1.29). Catalysed by triose/dihydroxyacetone kinase / FAD-AMP lyase (cyclizing): tkfc (111657227).
(S)-Malate <=> Pyruvate + CO2. (S)-Malate + NADP+ <=> Pyruvate + CO2 + NADPH + H+ (R00216, EC 1.1.1.40). Catalysed by malate dehydrogenase (oxaloacetate-decarboxylating)(NADP+): me1 (111658092), me3 (111662049).
Sulfate <=> Adenylyl sulfate. ATP + Sulfate <=> Diphosphate + Adenylyl sulfate (R00529, EC 2.7.7.4). Catalysed by 3'-phosphoadenosine 5'-phosphosulfate synthase: 111670080, papss1 (111671200).
Adenylyl sulfate <=> 3'-Phosphoadenylyl sulfate. ATP + Adenylyl sulfate <=> ADP + 3'-Phosphoadenylyl sulfate (R00509, EC 2.7.1.25). Catalysed by 3'-phosphoadenosine 5'-phosphosulfate synthase: 111670080, papss1.
2,5-Dioxopentanoate <=> 2-Oxoglutarate. 2,5-Dioxopentanoate + NADP+ + H2O <=> 2-Oxoglutarate + NADPH + H+ (R00264, EC 1.2.1.3). Catalysed by aldehyde dehydrogenase (NAD+): aldh3a2b, aldh16a1, aldh2, 111665465, 111665468.
Phenylpyruvate <=> L-Phenylalanine. L-Phenylalanine + 2-Oxoglutarate <=> Phenylpyruvate + L-Glutamate (R00694, EC 2.6.1.1, 2.6.1.5). Catalysed by tyrosine aminotransferase: tat; aspartate aminotransferase, cytoplasmic: got1l1, got1, 111656203; aspartate aminotransferase, mitochondrial: got2.
L-Glutamate 5-semialdehyde <=> L-Glutamate. L-Glutamate 5-semialdehyde + NADP+ + H2O <=> L-Glutamate + NADPH + H+ (R13148, EC 1.2.1.88). Catalysed by 1-pyrroline-5-carboxylate dehydrogenase: aldh4a1 (111656525).
D-Mannose 6-phosphate <=> 3-Deoxy-D-glycero-D-galacto-non-2-ulopyranosonate 9-phosphate. Phosphoenolpyruvate + D-Mannose 6-phosphate + H2O <=> 3-Deoxy-D-glycero-D-galacto-non-2-ulopyranosonate 9-phosphate + Orthophosphate (R11439, EC 2.5.1.132). Catalysed by sialic acid synthase: 111659703.
3-Deoxy-D-glycero-D-galacto-non-2-ulopyranosonate <=> CMP-3-deoxy-D-glycero-D-galacto-non-2-ulopyranosonate. CTP + 3-Deoxy-D-glycero-D-galacto-non-2-ulopyranosonate <=> Diphosphate + CMP-3-deoxy-D-glycero-D-galacto-non-2-ulopyranosonate (R11441, EC 2.7.7.92). Catalysed by N-acylneuraminate/3-deoxy-D-glycero-D-galacto-nononate cytidylyltransferase: cmasa.
UDP-glucuronate <=> UDP-D-xylose. UDP-glucuronate <=> UDP-D-xylose + CO2 (R01384, EC 4.1.1.35). Catalysed by UDP-glucuronate decarboxylase: uxs1 (111662138).
N-Acetyl-D-glucosamine <=> N-Acetyl-D-glucosamine 6-phosphate. ATP + N-Acetyl-D-glucosamine <=> ADP + N-Acetyl-D-glucosamine 6-phosphate (R01201, EC 2.7.1.59). Catalysed by N-acetylglucosamine kinase: nagk (111666415).
L-Ornithine <=> Putrescine. L-Ornithine <=> Putrescine + CO2 (R00670, EC 4.1.1.17). Catalysed by ornithine decarboxylase: odc1 (111645548).
Lc3Cer <=> Paragloboside. UDP-D-galactose + Lc3Cer <=> UDP + Paragloboside (R05977, EC 2.4.1.275, 2.4.1.-). Catalysed by beta-1,4-galactosyltransferase 1: 111662869, b4galt1l; beta-1,4-galactosyltransferase 2: b4galt2; beta-1,4-galactosyltransferase 3: 111657432, b4galt3; beta-1,4-galactosyltransferase 4: b4galt4 (111666268).
Hexadecanoic acid <=> Palmitoyl-CoA. ATP + Hexadecanoic acid + CoA <=> AMP + Palmitoyl-CoA + Diphosphate (R01280, EC 6.2.1.3). Catalysed by long-chain-fatty-acid---CoA ligase: acsl4a (111646477), 111651836, 111653979, acsl3b (111654481), acsl5 (111656174), acsl6 (111657379), acsl2 (111663892), acsl1a (111664013), 111667608, acsl3a (111671267); long-chain-fatty-acid---CoA ligase: acsbg2 (111645377), 111654910, 111664226, acsbg1 (111666975).
Ubiquinone + NADH + H+ => Ubiquinol + NAD+. Ubiquinone + NADH + H+ + 4 H+ <=> Ubiquinol + NAD+ + 4 H+ (R11945, EC 7.1.1.2). Catalysed by NADH dehydrogenase (ubiquinone) Fe-S protein 1: ndufs1 (111648904), 111665335; NADH dehydrogenase (ubiquinone) Fe-S protein 2: ndufs2 (111646993); NADH dehydrogenase (ubiquinone) Fe-S protein 3: ndufs3 (111655490); NADH dehydrogenase (ubiquinone) Fe-S protein 7: ndufs7 (111670007); NADH dehydrogenase (ubiquinone) Fe-S protein 8: ndufs8a (111647614), ndufs8b (111662748); NADH dehydrogenase (ubiquinone) flavoprotein 1: 111652173, ndufv1 (111657622); NADH dehydrogenase (ubiquinone) flavoprotein 2: ndufv2 (111658395).
Ubiquinone + Succinate <=> Ubiquinol + Fumarate (R13223, EC 1.3.5.1). Catalysed by succinate dehydrogenase (ubiquinone) flavoprotein subunit: sdha; succinate dehydrogenase (ubiquinone) iron-sulfur subunit: 111650006, sdhb.
D-Ribose 5-phosphate <=> 5-Phospho-alpha-D-ribose 1-diphosphate. ATP + D-Ribose 5-phosphate <=> AMP + 5-Phospho-alpha-D-ribose 1-diphosphate (R01049, EC 2.7.6.1). Catalysed by ribose-phosphate pyrophosphokinase: prps1b (111652070), prps2 (111665346).
(Glc)3 (GlcNAc)2 (Man)9 (PP-Dol)1 + Protein asparagine <=> Dolichyl diphosphate + (Glc)3 (GlcNAc)2 (Man)9 (Asn)1. Protein asparagine + G00008 <=> Dolichyl diphosphate + G00009 (R05976, EC 2.4.99.18). Catalysed by dolichyl-diphosphooligosaccharide---protein glycosyltransferase subunit 4: ost4 (111672503); dolichyl-diphosphooligosaccharide---protein glycosyltransferase: 111657652, stt3a (111663534), stt3b (111664152); dolichyl-diphosphooligosaccharide---protein glycosyltransferase subunit 1 (ribophorin I): rpn1 (111670975); dolichyl-diphosphooligosaccharide---protein glycosyltransferase subunit 2 (ribophorin II): rpn2 (111668670); dolichyl-diphosphooligosaccharide---protein glycosyltransferase subunit DAD1/OST2: 111648456, dad1 (111653892); dolichyl-diphosphooligosaccharide---protein glycosyltransferase subunit DDOST/WBP1: ddost (111656222).
ADP + Orthophosphate <=> ATP + H2O. ATP + H2O <=> ADP + Orthophosphate (R00086, EC 3.6.1.15, 3.6.1.5). Catalysed by apyrase: entpd1 (111655211), entpd3 (111655923); nucleoside-triphosphatase: ntpcr (111658924).
Malonyl-[acyl-carrier protein] + Hexadecanoyl-[acp] <=> 3-Oxostearoyl-[acp]. Hexadecanoyl-[acp] + Malonyl-[acyl-carrier protein] <=> 3-Oxostearoyl-[acp] + Acyl-carrier protein + CO2 (R07762, EC 2.3.1.179, 2.3.1.199). Catalysed by 3-oxoacyl-[acyl-carrier-protein] synthase II: oxsm; elongation of very long chain fatty acids protein 6: elovl6 (111648282), 111655441, 111656751.
Octanoyl-[acp] <=> Octanoic acid. Octanoyl-[acp] + H2O <=> Acyl-carrier protein + Octanoic acid (R08157, EC 3.1.2.21). Catalysed by medium-chain acyl-[acyl-carrier-protein] hydrolase: olah.
Decanoyl-[acp] <=> Decanoic acid. Decanoyl-[acp] + H2O <=> Acyl-carrier protein + Decanoic acid (R08158, EC 3.1.2.21). Catalysed by medium-chain acyl-[acyl-carrier-protein] hydrolase: olah.
Tetradecanoyl-[acp] <=> Tetradecanoic acid. Tetradecanoyl-[acp] + H2O <=> Acyl-carrier protein + Tetradecanoic acid (R08159, EC 3.1.2.14). Catalysed by fatty acid synthase, animal type: fasn.
Hexadecanoyl-[acp] <=> Hexadecanoic acid. Hexadecanoyl-[acp] + H2O <=> Acyl-carrier protein + Hexadecanoic acid (R01706, EC 2.3.1.85). Catalysed by fatty acid synthase, animal type: fasn.
Hexadecanoic acid <=> Palmitoyl-CoA. Palmitoyl-CoA + H2O <=> CoA + Hexadecanoic acid (R01274, EC 3.1.2.2, 3.1.2.22). Catalysed by acyl-coenzyme A thioesterase 1/2/4: acot20 (111661358), 111664693, 111665081, 111665082, 111668423, 111668437; palmitoyl-protein thioesterase: ppt2b (111651732), 111655676, ppt1 (111671854); acyl-coenzyme A thioesterase 7: acot7 (111670592).
Palmitoyl-CoA + Retinol <=> CoA + Retinyl palmitate (R02367, EC 2.3.1.76). Catalysed by diacylglycerol O-acyltransferase 1: 111647688, dgat1b, dgat1a.
Links Retinyl palmitate and Hexadecanoic acid + Retinol. Retinyl palmitate + H2O <=> Retinol + Hexadecanoic acid (R02368, EC 3.1.1.-). Catalysed by patatin-like phospholipase domain-containing protein 4: pnpla4 (111670298).
Retinol <=> Retinal. Retinol + NAD+ <=> Retinal + NADH + H+ (R02124, EC 1.1.1.1, 1.1.1.105). Catalysed by S-(hydroxymethyl)glutathione dehydrogenase / alcohol dehydrogenase: 111648304, 111648311, 111656171, 111670218, 111670219, 111670221, 111670222; all-trans-retinol dehydrogenase (NAD+): sdr16c5a (111648402); dehydrogenase/reductase SDR family member 7C: dhrs7cb (111653516), 111660610.
Retinal <=> beta-Carotene. beta-Carotene + Oxygen <=> 2 Retinal (R00032, EC 1.13.11.63). Catalysed by beta-carotene 15,15'-dioxygenase: bco1l (111646867), bco1 (111662996).
Retinal <=> Retinoate. Retinal + NAD+ + H2O <=> Retinoate + NADH + H+ (R02123, EC 1.2.1.36). Catalysed by retinal dehydrogenase: 111644902, aldh1a2 (111655138), aldh1a3 (111656552).
Retinoate <=> all-trans-4-Hydroxyretinoic acid. Retinoate + [Reduced NADPH---hemoprotein reductase] + Oxygen <=> all-trans-4-Hydroxyretinoic acid + [Oxidized NADPH---hemoprotein reductase] + H2O (R08392, EC 1.14.14.1, 1.14.14.-). Catalysed by cytochrome P450 family 3 subfamily A: 111645298, 111663275, 111663301; cytochrome P450 family 26 subfamily A: cyp26a1 (111664285); cytochrome P450 family 26 subfamily B: cyp26b1 (111657889); cytochrome P450 family 26 subfamily C: cyp26c1 (111670140).
Retinal <=> Retinoate. Retinal + Oxygen + H2O <=> Retinoate + Hydrogen peroxide (R02125, EC 1.2.3.1). Catalysed by aldehyde oxidase: aox6 (111670357).
Links Retinol and Retinyl ester. Acyl-CoA + Retinol <=> CoA + Retinyl ester (R02366, EC 2.3.1.76). Catalysed by diacylglycerol O-acyltransferase 1: 111647688, dgat1b, dgat1a.
Links Retinyl ester and 11-cis-Retinol. Retinyl ester + H2O <=> 11-cis-Retinol + Fatty acid (R08388, EC 3.1.1.64). Catalysed by retinoid isomerohydrolase / lutein isomerase: rpe65 (111653254), 111671744.
11-cis-Retinol <=> 11-cis-Retinyl palmitate. Palmitoyl-CoA + 11-cis-Retinol <=> CoA + 11-cis-Retinyl palmitate (R08381, EC 2.3.1.76). Catalysed by diacylglycerol O-acyltransferase 1: 111647688, dgat1b, dgat1a.
11-cis-Retinol <=> 11-cis-Retinyl palmitate. Palmitoylphosphatidylcholine + 11-cis-Retinol <=> 11-cis-Retinyl palmitate + 2-Acyl-sn-glycero-3-phosphocholine (R08389, EC 2.3.1.135). Catalysed by phosphatidylcholine-retinol O-acyltransferase: 111649474, 111649477, 111663255, lrata (111663312).
Retinol <=> Retinal. Retinol + NADP+ <=> Retinal + NADPH + H+ (R08379, EC 1.1.1.300, 1.1.1.-). Catalysed by short-chain dehydrogenase/reductase 3: dhrs3b (111660657); dehydrogenase/reductase SDR family member 4: dhrs4 (111647163); retinol dehydrogenase 8: 111662602; retinol dehydrogenase 12: crdhl (111644708), rdh12 (111646781), 111659164, 111662928, 111662929, 111666917, rdh12l (111673644); retinol dehydrogenase 13: rdh13 (111658697).
Links Retinol and Retinyl ester. Phosphatidylcholine + Retinol <=> 2-Acyl-sn-glycero-3-phosphocholine + Retinyl ester (R08387, EC 2.3.1.135). Catalysed by phosphatidylcholine-retinol O-acyltransferase: 111649474, 111649477, 111663255, lrata.
CoA <=> Acyl-carrier protein. CoA + Apo-[acyl-carrier protein] <=> Adenosine 3',5'-bisphosphate + Acyl-carrier protein (R01625, EC 2.7.8.-). Catalysed by 4'-phosphopantetheinyl transferase: aasdhppt (111655277).
Pantetheine 4'-phosphate <=> Dephospho-CoA. Dephospho-CoA + H2O <=> Pantetheine 4'-phosphate + AMP (R03036, EC 3.6.1.9). Catalysed by ectonucleotide pyrophosphatase/phosphodiesterase family member 1/3: enpp1 (111661510), 111665679.
Acetyl-CoA <=> Malonyl-CoA. Malonyl-CoA <=> Acetyl-CoA + CO2 (R00233, EC 4.1.1.9). Catalysed by malonyl-CoA decarboxylase: mlycd (111666063).
Malonyl-CoA <=> Very-long-chain 3-oxoacyl-CoA. Very-long-chain acyl-CoA + Malonyl-CoA <=> Very-long-chain 3-oxoacyl-CoA + CO2 + CoA (R10825, EC 2.3.1.199). Catalysed by elongation of very long chain fatty acids protein 6: elovl6, 111655441, 111656751; elongation of very long chain fatty acids protein 5: elovl5 (111656674); elongation of very long chain fatty acids protein 1: elovl1a (111654473), elovl1b (111656380); elongation of very long chain fatty acids protein 4: elovl8a (111653449), elovl8b (111656378), elovl4a (111658153), 111672788; elongation of very long chain fatty acids protein 7: elovl7a (111645118).
Acetoacetyl-CoA <=> Acetoacetate. Succinyl-CoA + Acetoacetate <=> Succinate + Acetoacetyl-CoA (R00410, EC 2.8.3.5). Catalysed by 3-oxoacid CoA-transferase: oxct1a (111645119).
Acetoacetyl-CoA <=> Acetoacetate. ATP + Acetoacetate + CoA <=> AMP + Diphosphate + Acetoacetyl-CoA (R01357, EC 6.2.1.16). Catalysed by acetoacetyl-CoA synthetase: aacs (111665982).
Cholesterol <=> Cholesterol sulfate. Cholesterol + Sulfate <=> Cholesterol sulfate + H2O (R08941, EC 3.1.6.2). Catalysed by steryl-sulfatase: sts (111670280).
Cholesterol <=> Cholesterol sulfate. Cholesterol + 3'-Phosphoadenylyl sulfate <=> Cholesterol sulfate + Adenosine 3',5'-bisphosphate (R08977, EC 2.8.2.2). Catalysed by alcohol sulfotransferase: 111651360, 111652851, sult2st3 (111658026).
Cholesterol <=> 7-Dehydrocholesterol. Cholesterol + Oxygen + NADH + H+ <=> 7-Dehydrocholesterol + NAD+ + 2 H2O (R11007, EC 1.14.19.21). Catalysed by cholesterol 7-desaturase: 111650147.
Cholesterol <=> 7-Dehydrocholesterol. Cholesterol + Oxygen + NADPH + H+ <=> 7-Dehydrocholesterol + NADP+ + 2 H2O (R11008, EC 1.14.19.21). Catalysed by cholesterol 7-desaturase: 111650147.
3alpha,7alpha-Dihydroxy-5beta-cholestane <=> 3alpha,7alpha,12alpha-Trihydroxy-5beta-cholestane. 3alpha,7alpha-Dihydroxy-5beta-cholestane + [Reduced NADPH---hemoprotein reductase] + Oxygen <=> 3alpha,7alpha,12alpha-Trihydroxy-5beta-cholestane + [Oxidized NADPH---hemoprotein reductase] + H2O (R07204, EC 1.14.14.139). Catalysed by sterol 12-alpha-hydroxylase: 111653251.
Episterol <=> 5,7,24(28)-Ergostatrienol. Episterol + 2 Ferrocytochrome b5 + Oxygen + 2 H+ <=> 5,7,24(28)-Ergostatrienol + 2 Ferricytochrome b5 + 2 H2O (R07505). Catalysed by Delta7-sterol 5-desaturase: sc5d, 111666108.
24-Methylenecholesterol <=> 24-epi-Campesterol. 24-Methylenecholesterol + NADPH + H+ <=> 24-epi-Campesterol + NADP+ (R11096, EC 1.3.1.-). Catalysed by Delta24-sterol reductase: dhcr24.
Carnosine <=> beta-Alanyl-N(pi)-methyl-L-histidine. S-Adenosyl-L-methionine + Carnosine <=> S-Adenosyl-L-homocysteine + beta-Alanyl-N(pi)-methyl-L-histidine (R02144, EC 2.1.1.22). Catalysed by carnosine N-methyltransferase: carnmt1 (111644997).
beta-Alanine <=> Carnosine. Carnosine + H2O <=> beta-Alanine + L-Histidine (R01166, EC 3.4.13.18). Catalysed by cytosolic nonspecific dipeptidase: cndp2 (111657615).
3-Oxopropanoate <=> beta-Alanine. beta-Alanine + 2-Oxoglutarate <=> 3-Oxopropanoate + L-Glutamate (R00908, EC 2.6.1.19). Catalysed by 4-aminobutyrate aminotransferase / (S)-3-amino-2-methylpropionate transaminase: abat.
Propanoyl-CoA <=> (S)-Methylmalonyl-CoA. (S)-Methylmalonyl-CoA <=> Propanoyl-CoA + CO2 (R00923, EC 4.1.1.-). Catalysed by ethylmalonyl-CoA/methylmalonyl-CoA decarboxylase: echdc1 (111658063).
Methylmalonate <=> (R)-Methylmalonyl-CoA. Methylmalonate + CoA + ATP <=> (R)-Methylmalonyl-CoA + AMP + Diphosphate (R03383, EC 6.2.1.-). Catalysed by malonyl-CoA/methylmalonyl-CoA synthetase: acsf3 (111668336).
Propanoyl-CoA <=> 2-Methylacetoacetyl-CoA. Propanoyl-CoA + Acetyl-CoA <=> CoA + 2-Methylacetoacetyl-CoA (R00927, EC 2.3.1.16). Catalysed by acetyl-CoA acyltransferase 2: acaa2; acetyl-CoA acyltransferase: hadhb; acetyl-CoA acyltransferase 1: acaa1.
Propanoyl-CoA <=> Enzyme N6-(S-propyldihydrolipoyl)lysine. Propanoyl-CoA + Enzyme N6-(dihydrolipoyl)lysine <=> CoA + Enzyme N6-(S-propyldihydrolipoyl)lysine (R10998, EC 2.3.1.168). Catalysed by 2-oxoisovalerate dehydrogenase E2 component (dihydrolipoyl transacylase): dbt.
2,5-Dichloro-4-oxohex-2-enedioate <=> 2,5-Dichloro-carboxymethylenebut-2-en-4-olide. 2,5-Dichloro-carboxymethylenebut-2-en-4-olide + H2O <=> 2,5-Dichloro-4-oxohex-2-enedioate (R06835, EC 3.1.1.45). Catalysed by carboxymethylenebutenolidase: cmbl (111662993).
L-Glutamate <=> L-Glutamine. L-Glutamine + H2O <=> L-Glutamate + Ammonia (R00256, EC 3.5.1.2, 6.3.5.5). Catalysed by glutaminase: 111649593, 111655005, gls2b (111655096), glsb (111667432), glsa (111672443); carbamoyl-phosphate synthase / aspartate carbamoyltransferase / dihydroorotase: cad.
2-Oxoglutaramate <=> 2-Oxoglutarate. 2-Oxoglutaramate + H2O <=> 2-Oxoglutarate + Ammonia (R00269, EC 3.5.1.3). Catalysed by omega-amidase: nit2 (111660143).
L-Glutamate <=> (S)-1-Pyrroline-5-carboxylate. (S)-1-Pyrroline-5-carboxylate + NAD+ + 2 H2O <=> L-Glutamate + NADH + H+ (R00707, EC 1.2.1.88). Catalysed by 1-pyrroline-5-carboxylate dehydrogenase: aldh4a1.
2-Oxoglutarate <=> L-Glutamate. L-Glutamate + NAD+ + H2O <=> 2-Oxoglutarate + Ammonia + NADH + H+ (R00243, EC 1.4.1.3). Catalysed by glutamate dehydrogenase (NAD(P)+): glud1b, glud1a.
Glycine + 2-Oxoglutarate <=> Glyoxylate + L-Glutamate. Glycine + H2O + Oxygen <=> Glyoxylate + Ammonia + Hydrogen peroxide (R00366, EC 1.4.3.3). Catalysed by D-amino-acid oxidase: dao (111660352).
Glyoxylate <=> Glycolate. Glycolate + NADP+ <=> Glyoxylate + NADPH + H+ (R00465, EC 1.1.1.79). Catalysed by glyoxylate/hydroxypyruvate reductase: grhpra, grhprb.
Glyoxylate <=> (4R)-4-Hydroxy-2-oxoglutarate. (4R)-4-Hydroxy-2-oxoglutarate <=> Pyruvate + Glyoxylate (R00471, EC 4.1.3.16). Catalysed by 4-hydroxy-2-oxoglutarate aldolase: hoga1 (111665639).
(4R)-4-Hydroxy-2-oxoglutarate <=> L-erythro-4-Hydroxyglutamate. L-erythro-4-Hydroxyglutamate + 2-Oxoglutarate <=> (4R)-4-Hydroxy-2-oxoglutarate + L-Glutamate (R05052, EC 2.6.1.1). Catalysed by aspartate aminotransferase, cytoplasmic: got1l1, got1, 111656203; aspartate aminotransferase, mitochondrial: got2.
L-erythro-4-Hydroxyglutamate <=> L-1-Pyrroline-3-hydroxy-5-carboxylate. L-1-Pyrroline-3-hydroxy-5-carboxylate + NAD+ + 2 H2O <=> L-erythro-4-Hydroxyglutamate + NADH + H+ (R04444, EC 1.2.1.88). Catalysed by 1-pyrroline-5-carboxylate dehydrogenase: aldh4a1.
L-erythro-4-Hydroxyglutamate <=> L-1-Pyrroline-3-hydroxy-5-carboxylate. L-1-Pyrroline-3-hydroxy-5-carboxylate + NADP+ + 2 H2O <=> L-erythro-4-Hydroxyglutamate + NADPH + H+ (R04445, EC 1.2.1.88). Catalysed by 1-pyrroline-5-carboxylate dehydrogenase: aldh4a1.
L-erythro-4-Hydroxyglutamate <=> L-4-Hydroxyglutamate semialdehyde. L-erythro-4-Hydroxyglutamate + NADH + H+ <=> L-4-Hydroxyglutamate semialdehyde + NAD+ + H2O (R05051, EC 1.2.1.88). Catalysed by 1-pyrroline-5-carboxylate dehydrogenase: aldh4a1.
L-Serine + Glyoxylate <=> Glycine + Hydroxypyruvate. L-Serine + Pyruvate <=> Hydroxypyruvate + L-Alanine (R00585, EC 2.6.1.51). Catalysed by alanine-glyoxylate transaminase / serine-glyoxylate transaminase / serine-pyruvate transaminase: agxtb, agxta.
Pyridoxine <=> Pyridoxine phosphate. ATP + Pyridoxine <=> ADP + Pyridoxine phosphate (R01909, EC 2.7.1.35). Catalysed by pyridoxine kinase: 111645432, 111652383.
Pyridoxine <=> Pyridoxine phosphate. Pyridoxine + Orthophosphate <=> Pyridoxine phosphate + H2O (R01911, EC 3.1.3.74). Catalysed by pyridoxal phosphatase: pdxp (111651685); pyridoxal phosphate phosphatase PHOSPHO2: phospho2 (111672261).
Hydroxypyruvate <=> 2-Hydroxy-3-oxopropanoate (R01394, EC 5.3.1.22). Catalysed by hydroxypyruvate isomerase: hyi (111644409).
Glycine <=> L-2-Amino-3-oxobutanoic acid. Acetyl-CoA + Glycine <=> CoA + L-2-Amino-3-oxobutanoic acid (R00371, EC 2.3.1.29). Catalysed by glycine C-acetyltransferase: gcat (111673816).
Glycine <=> L-Threonine. L-Threonine <=> Glycine + Acetaldehyde (R00751, EC 4.1.2.48). Catalysed by threonine aldolase: tha1 (111673531).
L-Threonine <=> L-2-Amino-3-oxobutanoic acid. L-Threonine + NAD+ <=> L-2-Amino-3-oxobutanoic acid + NADH + H+ (R01465, EC 1.1.1.103). Catalysed by threonine 3-dehydrogenase: 111646005, tdh2 (111650080), tdh (111665218).
L-Aspartate <=> N-Acetyl-L-aspartate. Acetyl-CoA + L-Aspartate <=> CoA + N-Acetyl-L-aspartate (R00487, EC 2.3.1.17). Catalysed by aspartate N-acetyltransferase: aspnat (111647165), 111666665.
L-Aspartate <=> N-Acetyl-L-aspartate. N-Acetyl-L-aspartate + H2O <=> Acetate + L-Aspartate (R00488, EC 3.5.1.15). Catalysed by aspartoacylase: aspa (111663882).
D-Aspartate <=> Oxaloacetate. D-Aspartate + H2O + Oxygen <=> Oxaloacetate + Ammonia + Hydrogen peroxide (R00359, EC 1.4.3.1). Catalysed by D-aspartate oxidase: ddo (111665909).
Acetate <=> Acetyl adenylate. ATP + Acetate <=> Diphosphate + Acetyl adenylate (R00316, EC 6.2.1.1). Catalysed by acetyl-CoA synthetase: acss2, acss1, 111652669, acss2l.
Acetyl adenylate <=> Acetyl-CoA. Acetyl adenylate + CoA <=> AMP + Acetyl-CoA (R00236, EC 6.2.1.1). Catalysed by acetyl-CoA synthetase: acss2, acss1, 111652669, acss2l.
Acetaldehyde <=> Acetate. Acetaldehyde + NAD+ + H2O <=> Acetate + NADH + H+ (R00710, EC 1.2.1.3). Catalysed by aldehyde dehydrogenase (NAD+): aldh3a2b, aldh16a1, aldh2, 111665465, 111665468; aldehyde dehydrogenase family 9 member A1: aldh9a1a.1, aldh9a1b; aldehyde dehydrogenase family 7 member A1: aldh7a1.
Acetaldehyde <=> Acetate. Acetaldehyde + NADP+ + H2O <=> Acetate + NADPH + H+ (R00711, EC 1.2.1.5). Catalysed by aldehyde dehydrogenase (NAD(P)+): aldh3b4, aldh3b1.
Pyruvate <=> (R)-Lactate. (R)-Lactate + 2 Ferricytochrome c <=> Pyruvate + 2 Ferrocytochrome c + 2 H+ (R00197, EC 1.1.2.4). Catalysed by D-lactate dehydrogenase (cytochrome): ldhd (111647770).
Acetyl phosphate <=> Acetate. Acetyl phosphate + H2O <=> Acetate + Orthophosphate (R00317, EC 3.6.1.7). Catalysed by acylphosphatase: 111650507, 111651854, acyp1 (111663181).
Pyruvate <=> Acetyl-CoA. Pyruvate + CoA + NAD+ <=> Acetyl-CoA + CO2 + NADH + H+ (R00209, EC 1.2.1.104). Catalysed by pyruvate dehydrogenase E1 component subunit alpha: pdha1b (111647281), pdha1a (111666255); pyruvate dehydrogenase E1 component subunit beta: pdhb (111668207); dihydrolipoyl dehydrogenase: dld; pyruvate dehydrogenase E2 component (dihydrolipoyllysine-residue acetyltransferase): dlat (111666178).
Pyruvate <=> (S)-Lactate. (S)-Lactate + NAD+ <=> Pyruvate + NADH + H+ (R00703, EC 1.1.1.27). Catalysed by L-lactate dehydrogenase: ldha (111661806), ldhba (111664237), ldhbb (111670844).
Pyruvate <=> L-Cysteine. L-Cysteine + H2O <=> Hydrogen sulfide + Pyruvate + Ammonia (R00782, EC 4.4.1.1, 4.4.1.13). Catalysed by kynurenine---oxoglutarate transaminase / cysteine-S-conjugate beta-lyase / glutamine---phenylpyruvate transaminase: kyat3, 111668051, kyat1; cystathionine gamma-lyase: 111649469, cth.
L-Cystine <=> Thiocysteine. L-Cystine + H2O <=> Pyruvate + Ammonia + Thiocysteine (R02408, EC 4.4.1.1, 4.4.1.13). Catalysed by kynurenine---oxoglutarate transaminase / cysteine-S-conjugate beta-lyase / glutamine---phenylpyruvate transaminase: kyat3, 111668051, kyat1; cystathionine gamma-lyase: 111649469, cth.
L-Cysteate <=> 3-Sulfopyruvate. L-Cysteate + 2-Oxoglutarate <=> 3-Sulfopyruvate + L-Glutamate (R02433, EC 2.6.1.1). Catalysed by aspartate aminotransferase, cytoplasmic: got1l1, got1, 111656203; aspartate aminotransferase, mitochondrial: got2.
Pyruvate <=> Mercaptopyruvate. Mercaptopyruvate + Thioredoxin <=> Hydrogen sulfide + Pyruvate + Thioredoxin disulfide (R03105, EC 2.8.1.2). Catalysed by thiosulfate/3-mercaptopyruvate sulfurtransferase: mpst (111646367), 111646368.
Mercaptopyruvate <=> L-Cysteine. L-Cysteine + 2-Oxoglutarate <=> Mercaptopyruvate + L-Glutamate (R00895, EC 2.6.1.3). Catalysed by cysteine transaminase: zgc:110843 (111646510).
3-Sulfinylpyruvate <=> 3-Sulfino-L-alanine. 3-Sulfino-L-alanine + 2-Oxoglutarate <=> 3-Sulfinylpyruvate + L-Glutamate (R02619, EC 2.6.1.1). Catalysed by aspartate aminotransferase, cytoplasmic: got1l1, got1, 111656203; aspartate aminotransferase, mitochondrial: got2.
3-Sulfino-L-alanine <=> L-Cysteine. L-Cysteine + Oxygen <=> 3-Sulfino-L-alanine (R00893, EC 1.13.11.20). Catalysed by cysteine dioxygenase: cdo1 (111665984).
L-Cysteine + [Enzyme]-cysteine <=> [Enzyme]-S-sulfanylcysteine. [Enzyme]-cysteine + L-Cysteine <=> [Enzyme]-S-sulfanylcysteine + L-Alanine (R07460, EC 2.8.1.7). Catalysed by cysteine desulfurase: nfs1 (111662331).
3-Sulfino-L-alanine <=> Hypotaurine. 3-Sulfino-L-alanine <=> Hypotaurine + CO2 (R02466, EC 4.1.1.15, 4.1.1.29). Catalysed by glutamate decarboxylase: 111646408, gad1, gad1b, gad2; sulfinoalanine decarboxylase / aspartate 1-decarboxylase: csad.
Taurine <=> L-Cysteate. L-Cysteate <=> Taurine + CO2 (R01682, EC 4.1.1.15, 4.1.1.29). Catalysed by glutamate decarboxylase: 111646408, gad1, gad1b, gad2; sulfinoalanine decarboxylase / aspartate 1-decarboxylase: csad.
Hypotaurine <=> Taurine. Hypotaurine + NADPH + H+ + Oxygen <=> Taurine + NADP+ + H2O (R12959, EC 1.8.1.-). Catalysed by dimethylaniline monooxygenase (N-oxide forming) / hypotaurine monooxygenase: 111671606, 111671640, 111671641, 111671942, 111671945.
Mercaptopyruvate <=> L-Cysteine. L-Cysteine + 2-Oxoglutarate <=> Mercaptopyruvate + Glutamate (R00896, EC 2.6.1.1). Catalysed by aspartate aminotransferase, cytoplasmic: got1l1, got1, 111656203; aspartate aminotransferase, mitochondrial: got2.
Phosphoenolpyruvate <=> Pyruvate. Nucleoside triphosphate + Pyruvate <=> NDP + Phosphoenolpyruvate (R02320, EC 2.7.1.40). Catalysed by pyruvate kinase: pkma, pklr, 111658540.
Oxaloacetate <=> L-Aspartate. L-Aspartate + H2O + Oxygen <=> Oxaloacetate + Ammonia + Hydrogen peroxide (R00357, EC 1.4.3.2). Catalysed by L-amino-acid oxidase: 111652095, 111652096, il4i1.
2-Oxoglutarate <=> Succinyl-CoA. 2-Oxoglutarate + CoA + NAD+ <=> Succinyl-CoA + CO2 + NADH + H+ (R08549, EC 1.2.1.105). Catalysed by 2-oxoglutarate dehydrogenase E1 component: 111647406, ogdhl, ogdhb; dihydrolipoyl dehydrogenase: dld; 2-oxoglutarate dehydrogenase E2 component (dihydrolipoamide succinyltransferase): 111653039, dlst.
D-Glutamate <=> D-Glutamine. D-Glutamine + H2O <=> D-Glutamate + Ammonia (R01579, EC 3.5.1.2). Catalysed by glutaminase: 111649593, 111655005, gls2b, glsb, glsa.
trans,trans-Farnesyl diphosphate <=> Squalene. 2 trans,trans-Farnesyl diphosphate + NADPH + H+ <=> Squalene + 2 Diphosphate + NADP+ (R06223, EC 2.5.1.21). Catalysed by farnesyl-diphosphate farnesyltransferase: fdft1.
Lanosterol <=> 4,4-Dimethyl-5alpha-cholesta-8,14,24-trien-3beta-ol. Lanosterol + 6 Reduced ferredoxin + 6 H+ + 3 Oxygen <=> 4,4-Dimethyl-5alpha-cholesta-8,14,24-trien-3beta-ol + Formate + 6 Oxidized ferredoxin + 4 H2O (R12323, EC 1.14.15.36). Catalysed by sterol 14alpha-demethylase: cyp51a1.
Zymosterol <=> 5alpha-Cholesta-7,24-dien-3beta-ol (R04804, EC 5.3.3.5). Catalysed by cholestenol Delta-isomerase: ebp.
Desmosterol <=> Cholesterol. Cholesterol + NADP+ <=> Desmosterol + H+ + NADPH (R01457, EC 1.3.1.72). Catalysed by Delta24-sterol reductase: dhcr24.
7-Dehydrodesmosterol <=> 7-Dehydrocholesterol. 7-Dehydrodesmosterol + NADPH + H+ <=> 7-Dehydrocholesterol + NADP+ (R07507, EC 1.3.1.72). Catalysed by Delta24-sterol reductase: dhcr24.
Lathosterol <=> 5alpha-Cholesta-7,24-dien-3beta-ol. Lathosterol + NADP+ <=> 5alpha-Cholesta-7,24-dien-3beta-ol + NADPH + H+ (R05703, EC 1.3.1.72). Catalysed by Delta24-sterol reductase: dhcr24.
2-Methylpropanoyl-CoA <=> 2-Methylprop-2-enoyl-CoA. 2-Methylpropanoyl-CoA + Acceptor <=> 2-Methylprop-2-enoyl-CoA + Reduced acceptor (R02661, EC 1.3.8.1, 1.3.8.5, 1.3.8.7, 1.3.99.-). Catalysed by butyryl-CoA dehydrogenase: acads; acyl-CoA dehydrogenase: acadm; short-chain 2-methylacyl-CoA dehydrogenase: acadsb; isobutyryl-CoA dehydrogenase: acad8 (111652142).
2-Methylprop-2-enoyl-CoA <=> (S)-3-Hydroxyisobutyryl-CoA. 2-Methylprop-2-enoyl-CoA + H2O <=> (S)-3-Hydroxyisobutyryl-CoA (R04224, EC 4.2.1.17). Catalysed by enoyl-CoA hydratase: echs1; enoyl-CoA hydratase / 3-hydroxyacyl-CoA dehydrogenase / 3,2-trans-enoyl-CoA isomerase: ehhadh; enoyl-CoA hydratase / long-chain 3-hydroxyacyl-CoA dehydrogenase: hadhab.
(S)-3-Hydroxyisobutyryl-CoA <=> (S)-3-Hydroxyisobutyrate. (S)-3-Hydroxyisobutyryl-CoA + H2O <=> CoA + (S)-3-Hydroxyisobutyrate (R05064, EC 3.1.2.4). Catalysed by 3-hydroxyisobutyryl-CoA hydrolase: hibch.
(S)-3-Hydroxyisobutyrate <=> (S)-Methylmalonate semialdehyde. (S)-3-Hydroxyisobutyrate + NAD+ <=> (S)-Methylmalonate semialdehyde + NADH + H+ (R05066, EC 1.1.1.31). Catalysed by 3-hydroxyisobutyrate dehydrogenase: hibadhb (111652785), 111654746, 111666526, hibadha (111673349).
(S)-Methylmalonate semialdehyde <=> Propanoyl-CoA. (S)-Methylmalonate semialdehyde + CoA + NAD+ <=> Propanoyl-CoA + CO2 + NADH + H+ (R00935, EC 1.2.1.27). Catalysed by malonate-semialdehyde dehydrogenase (acetylating) / methylmalonate-semialdehyde dehydrogenase: aldh6a1, 111672685.
(S)-Methylmalonate semialdehyde <=> Methylmalonate. (S)-Methylmalonate semialdehyde + NAD+ + H2O <=> Methylmalonate + NADH + H+ (R03869, EC 1.2.1.3). Catalysed by aldehyde dehydrogenase (NAD+): aldh3a2b, aldh16a1, aldh2, 111665465, 111665468; aldehyde dehydrogenase family 9 member A1: aldh9a1a.1, aldh9a1b; aldehyde dehydrogenase family 7 member A1: aldh7a1.
(S)-Methylmalonate semialdehyde <=> Methylmalonate. Methylmalonate + Hydrogen peroxide <=> (S)-Methylmalonate semialdehyde + Oxygen + H2O (R03871, EC 1.2.3.1). Catalysed by aldehyde oxidase: aox6.
(S)-Methylmalonate semialdehyde <=> L-3-Aminoisobutanoate. L-3-Aminoisobutanoate + 2-Oxoglutarate <=> (S)-Methylmalonate semialdehyde + L-Glutamate (R04188, EC 2.6.1.22). Catalysed by 4-aminobutyrate aminotransferase / (S)-3-amino-2-methylpropionate transaminase: abat.
2-Methylpropanoyl-CoA <=> [Dihydrolipoyllysine-residue (2-methylpropanoyl)transferase] S-(2-methylpropanoyl)dihydrolipoyllysine. 2-Methylpropanoyl-CoA + Enzyme N6-(dihydrolipoyl)lysine <=> CoA + [Dihydrolipoyllysine-residue (2-methylpropanoyl)transferase] S-(2-methylpropanoyl)dihydrolipoyllysine (R02662, EC 2.3.1.168). Catalysed by 2-oxoisovalerate dehydrogenase E2 component (dihydrolipoyl transacylase): dbt.
(9Z,12Z,15Z)-Octadecatrienoic acid <=> Phosphatidylcholine. Phosphatidylcholine + H2O <=> 1-Acyl-sn-glycero-3-phosphocholine + (9Z,12Z,15Z)-Octadecatrienoic acid (R07859, EC 3.1.1.4). Catalysed by secretory phospholipase A2: 111644948, 111645028, pla2g1b (111645029), proca1 (111650662), 111655941, pla2g12b (111658897), 111660403, pla2g10 (111660614), pla2g3 (111666007), 111671169, 111671190; phospholipase B1, membrane-associated: 111651022, 111659872, 111661530, 111672653; cytosolic phospholipase A2: pla2g4ab (111645380), pla2g4c (111669721); calcium-independent phospholipase A2: pla2g6 (111673436); HRAS-like suppressor 3: 111646783, 111655783, 111655836.
Phosphatidylcholine <=> Phosphatidate. Phosphatidylcholine + H2O <=> Phosphatidate + Choline (R01310, EC 3.1.4.4). Catalysed by phospholipase D1/2: pld1b (111647269), pld2 (111653988), pld1a (111665871); phospholipase D3/4: pld4 (111652454), pld3 (111662210).
Phosphatidylcholine <=> Phosphatidylserine. Phosphatidylcholine + L-Serine <=> Phosphatidylserine + Choline (R07377). Catalysed by phosphatidylserine synthase 1: ptdss1a (111652784), ptdss1b (111659236).
